One subsystem of AGORA2 Ruminococcaceae nov ERR2221393, a genome-scale metabolic model of Ruminococcaceae nov ERR2221393, version 2.01: 4 reactions and 4 genes.

1. 5aizc decarboxylase, EC 4.1.1.21
   5-amino-1-(5-phospho-D-ribosyl)imidazole-4-carboxylate + H+ -> 5-amino-1-(5-phospho-D-ribosyl)imidazole + CO2  (cytosol)
   Genes: (ERR2221393.contigs.RAST.CDS.2138 and unknown gene) or ERR2221393.contigs.RAST.CDS.2138
   MetaNetX MNXR81638

2. adenosine hydrolase, EC 3.2.2.8
   Adenosine + H2O -> Adenine + D-ribose  (cytosol)
   Genes: ERR2221393.contigs.RAST.CDS.2511
   MetaNetX MNXR68287

3. 5-Nucleotidase (IMP), EC 3.1.3.5, 3.1.3.99
   H2O + IMP -> Inosine + phosphate  (cytosol)
   Genes: ERR2221393.contigs.RAST.CDS.746
   Rhea 27721; KEGG R01126; MetaNetX MNXR102030

4. Xanthine phosphoribosyltransferase, reversible, EC 2.4.2.22, 2.4.2.8
   Diphosphate + Xanthosine 5-phosphate <-> 5-Phospho-alpha-D-ribose 1-diphosphate + Xanthine  (cytosol)
   Genes: ERR2221393.contigs.RAST.CDS.1600
   MetaNetX MNXR70076

Subsystem: Purine catabolism